# Vancomycin resistance - Erythrobacter litoralis HTCC2594
KEGG pathway eli01502
Organism: Erythrobacter litoralis HTCC2594 (Prokaryotes > Bacteria > Alphaproteobacteria > Erythrobacter)
Projected from a reference pathway through KEGG orthologs, so not all of it need apply to this organism.
Class: Human Diseases > Drug resistance: antimicrobial

[Genes]
  ELI_01810: D-alanyl-D-alanine ligase [K01921; EC 6.3.2.4]
  ELI_06785: hypothetical protein [K01921; EC 6.3.2.4]
  ELI_06095: alanine racemase [K01775; EC 5.1.1.1]
  ELI_01775: UDP-N-acetylmuramyl pentapeptide synthase [K01929; EC 6.3.2.10]
  ELI_01780: phospho-N-acetylmuramoyl-pentapeptide-transferase [K01000; EC 2.7.8.13]
  ELI_01795: UDP-N-acetylglucosamine:LPS N-acetylglucosamine transferase [K02563; EC 2.4.1.227]
